AGORA2 Cutibacterium acnes HL056PA1: Squalene and cholesterol synthesis
Organism: Cutibacterium acnes HL056PA1
4 reactions and 6 genes.

1. Diphosphomevalonate Decarboxylase, Cytosol (DPMVDc)
   (R)-5-Diphosphomevalonate + ATP -> ADP + Carbon dioxide + Isopentenyl diphosphate + hydrogenphosphate  (cytosol)
   Genes: WP_002519989.1

2. Isopentenyl-Diphosphate D-Isomerase (IPDDI), EC 5.3.3.2
   Isopentenyl diphosphate <-> Dimethylallyl diphosphate  (cytosol)
   Genes: WP_002516279.1 or HMPREF9617_RS10230

3. (2E,6E)-farnesyl-diphosphate diphosphate-lyase(alpha-farnesene-forming) (FDPDPL)
   Farnesyl diphosphate <-> alpha-Farnesene + Diphosphate  (cytosol)
   Genes: HMPREF9617_RS04960 or WP_002520534.1

4. Mevalonate Kinase (ATP) Cytosol (MEVK1c)
   ATP + (R)-mevalonate -> (R)-5-phosphonatomevalonate(3-) + ADP + proton  (cytosol)
   Genes: HMPREF9617_RS12150